reduced_model_ZeLa_P2_Bio145 (LewisLabUCSD/iCHO3K): CYTOCHROME METABOLISM
Organism: an organism or community that the file does not name
7 reactions and 14 genes.

1. Fatty acid omega-hydroxylase (FAH1)
   H+ + o2 + NADPH + dodecanoate (n-c12:0) -> h2o + NADP+ + omega hydroxy dodecanoate (n-c12:0)  (cytosol)
   Genes: (LOC100767149 or LOC100767921 or LOC100768211 or LOC100768783 or LOC100769255 or LOC100755384 or LOC100773614 or LOC100750743) and Por

2. Fatty acid omega-hydroxylase (FAH2)
   H+ + o2 + NADPH + tetradecanoate (n-c14:0) -> h2o + NADP+ + omega hydroxy tetradecanoate (n-c14:0)  (cytosol)
   Genes: LOC100767149 or LOC100767921 or LOC100768211 or LOC100768783 or LOC100750743

3. Fatty acid omega-hydroxylase (FAH3), EC 1.14.13.
   H+ + o2 + NADPH + hexadecanoate (n-c16:0) -> h2o + NADP+ + omega hydroxy hexadecanoate (n-c16:0)  (cytosol)
   Genes: LOC100767149 or LOC100767921 or LOC100768211 or LOC100768783 or LOC100750743

4. cytochrome P450 2A6 (P4502A6)
   H+ + o2 + NADPH + coumarin; 2h-1-benzopyran-2-one -> h2o + NADP+ + umbelliferone; 7-hydroxy-2h-1-benzopyran-2-one  (cytosol)
   Genes: Cyp2a17 or LOC100772358

5. cytochrome P450 2C9 (P4502C9)
   H+ + o2 + NADPH + tolbutamide c -> h2o + NADP+ + 4mtolbutamide c  (cytosol)
   Genes: LOC100754177

6. cytochrome P450 2F1 (P4502F1)
   H+ + o2 + NADPH + naphthalene -> h2o + NADP+ + naphthalene epoxide  (cytosol)
   Genes: LOC100771787

7. cytochrome p450 4F12/4F2 (P4504F123r)
   o2 + H+ + NADPH + ebastine c -> h2o + NADP+ + hydroxylated ebastine  (endoplasmic reticulum)
   Genes: LOC100766524